Biosynthesis of cofactors - Thiobacillus denitrificans (part 2 of 2)
KEGG pathway tbd01240
Organism: Thiobacillus denitrificans (Prokaryotes > Bacteria > Betaproteobacteria > Thiobacillus)
Derived from the reference map by orthology, which does not show that the pathway is active here.

Biotin biosynthesis, pimeloyl-ACP/CoA => biotin (module M00123, complete in this genome):
4. 7,8-Diaminononanoate => Dethiobiotin. ATP + 7,8-Diaminononanoate + CO2 <=> ADP + Orthophosphate + Dethiobiotin (R03182, EC 6.3.3.3). Catalysed by dethiobiotin synthetase: Tbd_0323.
5. Dethiobiotin => Biotin. Dethiobiotin + Sulfur donor + 2 S-Adenosyl-L-methionine + 2 e- + 2 H+ <=> Biotin + 2 L-Methionine + 2 5'-Deoxyadenosine (R01078, EC 2.8.1.6). Catalysed by biotin synthase: Tbd_0319.

Molybdenum cofactor biosynthesis, GTP => molybdenum cofactor (module M00880, complete in this genome):
1. GTP => (8S)-3',8-Cyclo-7,8-dihydroguanosine 5'-triphosphate. GTP + S-Adenosyl-L-methionine + Reduced acceptor <=> (8S)-3',8-Cyclo-7,8-dihydroguanosine 5'-triphosphate + 5'-Deoxyadenosine + L-Methionine + Acceptor (R09394, EC 4.1.99.22). Catalysed by GTP 3',8-cyclase: Tbd_1023.
2. (8S)-3',8-Cyclo-7,8-dihydroguanosine 5'-triphosphate => Precursor Z. (8S)-3',8-Cyclo-7,8-dihydroguanosine 5'-triphosphate + H2O <=> Precursor Z + Diphosphate (R11372, EC 4.6.1.17). Catalysed by cyclic pyranopterin monophosphate synthase: Tbd_0569.
3. Precursor Z => Molybdopterin. Precursor Z + 2 Thiocarboxy-[sulfur-carrier protein] <=> Molybdopterin + 2 Sulfur-carrier protein (R09395, EC 2.8.1.12). Catalysed by molybdopterin synthase catalytic subunit: Tbd_1027.
4. Molybdopterin => Adenylated molybdopterin. ATP + Molybdopterin <=> Diphosphate + Adenylated molybdopterin (R09726, EC 2.7.7.75). Catalysed by molybdopterin adenylyltransferase: Tbd_2143.
5. Adenylated molybdopterin => Molybdoenzyme molybdenum cofactor. Adenylated molybdopterin + Molybdate <=> Molybdoenzyme molybdenum cofactor + AMP + H2O (R09735, EC 2.10.1.1). Catalysed by molybdopterin molybdotransferase: Tbd_1025.

Adenine ribonucleotide biosynthesis, IMP => ADP,ATP (module M00049, complete in this genome):
1. IMP => N6-(1,2-Dicarboxyethyl)-AMP. GTP + IMP + L-Aspartate <=> GDP + Orthophosphate + N6-(1,2-Dicarboxyethyl)-AMP (R01135, EC 6.3.4.4). Catalysed by adenylosuccinate synthase: Tbd_0607.
2. N6-(1,2-Dicarboxyethyl)-AMP => AMP. N6-(1,2-Dicarboxyethyl)-AMP <=> Fumarate + AMP (R01083, EC 4.3.2.2). Catalysed by adenylosuccinate lyase: Tbd_0518.
3. AMP => ADP. ATP + AMP <=> 2 ADP (R00127, EC 2.7.4.3). Catalysed by adenylate kinase: Tbd_1504.
4. ADP => ATP. ATP + NDP <=> ADP + Nucleoside triphosphate (R00331, EC 2.7.4.6). Catalysed by nucleoside-diphosphate kinase: Tbd_0590.

Lipoic acid biosynthesis, plants and bacteria, octanoyl-ACP => dihydrolipoyl-E2/H (module M00881, complete in this genome):
1. Octanoyl-[acp] => [Lipoyl-carrier protein E2]-N6-octanoyl-L-lysine. Octanoyl-[acp] + Lipoyl-carrier protein E2 <=> [Lipoyl-carrier protein E2]-N6-octanoyl-L-lysine + Acyl-carrier protein (R12427, EC 2.3.1.181). Catalysed by lipoyl(octanoyl) transferase: Tbd_0269.
2. [Lipoyl-carrier protein E2]-N6-octanoyl-L-lysine => Enzyme N6-(dihydrolipoyl)lysine. [Lipoyl-carrier protein E2]-N6-octanoyl-L-lysine + [Fe-S] cluster scaffold protein carrying a [4Fe-4S]2+ cluster + 2 S-Adenosyl-L-methionine + 2 Reduced [2Fe-2S] ferredoxin + 8 H+ <=> Enzyme N6-(dihydrolipoyl)lysine + [Fe-S] cluster scaffold protein + 2 Hydrogen sulfide + 4 Fe2+ + 2 L-Methionine + 2 5'-Deoxyadenosine + 2 Oxidized [2Fe-2S] ferredoxin (R12423, EC 2.8.1.8). Catalysed by lipoyl synthase: Tbd_0274.
3. From the substrate of step 1: Octanoyl-[acp] => [Glycine cleavage system H]-N6-octanoyl-L-lysine. Octanoyl-[acp] + Glycine cleavage system H <=> [Glycine cleavage system H]-N6-octanoyl-L-lysine + Acyl-carrier protein (R12428, EC 2.3.1.181). Catalysed by lipoyl(octanoyl) transferase: Tbd_0269.
4. [Glycine cleavage system H]-N6-octanoyl-L-lysine => Dihydrolipoylprotein. [Glycine cleavage system H]-N6-octanoyl-L-lysine + [Fe-S] cluster scaffold protein carrying a [4Fe-4S]2+ cluster + 2 S-Adenosyl-L-methionine + 2 Reduced [2Fe-2S] ferredoxin + 8 H+ <=> Dihydrolipoylprotein + [Fe-S] cluster scaffold protein + 2 Hydrogen sulfide + 4 Fe2+ + 2 L-Methionine + 2 5'-Deoxyadenosine + 2 Oxidized [2Fe-2S] ferredoxin (R12424, EC 2.8.1.8). Catalysed by lipoyl synthase: Tbd_0274.

Glutathione biosynthesis, glutamate => glutathione (module M00118, complete in this genome):
1. L-Glutamate => gamma-L-Glutamyl-L-cysteine. ATP + L-Glutamate + L-Cysteine <=> ADP + Orthophosphate + gamma-L-Glutamyl-L-cysteine (R00894, EC 6.3.2.2). Catalysed by glutamate---cysteine ligase: Tbd_2408.
2. gamma-L-Glutamyl-L-cysteine => Glutathione. ATP + gamma-L-Glutamyl-L-cysteine + Glycine <=> ADP + Orthophosphate + Glutathione (R00497, EC 6.3.2.3). Catalysed by glutathione synthase: Tbd_2409.

Riboflavin biosynthesis, plants and bacteria, GTP => riboflavin/FMN/FAD (module M00125, partly present):
1. GTP => 2,5-Diamino-6-(5-phospho-D-ribosylamino)pyrimidin-4(3H)-one. GTP + 4 H2O <=> Formate + 2,5-Diamino-6-(5-phospho-D-ribosylamino)pyrimidin-4(3H)-one + 2 Orthophosphate (R00425, EC 3.5.4.25). Catalysed by 3,4-dihydroxy 2-butanone 4-phosphate synthase / GTP cyclohydrolase II: Tbd_2190.
2. 2,5-Diamino-6-(5-phospho-D-ribosylamino)pyrimidin-4(3H)-one => 5-Amino-6-(5'-phosphoribosylamino)uracil. 2,5-Diamino-6-(5-phospho-D-ribosylamino)pyrimidin-4(3H)-one + H2O <=> 5-Amino-6-(5'-phosphoribosylamino)uracil + Ammonia (R03459, EC 3.5.4.26). Catalysed by diaminohydroxyphosphoribosylaminopyrimidine deaminase / 5-amino-6-(5-phosphoribosylamino)uracil reductase: Tbd_2168.
3. 5-Amino-6-(5'-phosphoribosylamino)uracil => 5-Amino-6-(5'-phospho-D-ribitylamino)uracil. 5-Amino-6-(5'-phospho-D-ribitylamino)uracil + NADP+ <=> 5-Amino-6-(5'-phosphoribosylamino)uracil + NADPH + H+ (R03458, EC 1.1.1.193). Catalysed by diaminohydroxyphosphoribosylaminopyrimidine deaminase / 5-amino-6-(5-phosphoribosylamino)uracil reductase: Tbd_2168.
4. 5-Amino-6-(5'-phospho-D-ribitylamino)uracil => 5-Amino-6-(1-D-ribitylamino)uracil. Reaction R07280. No gene is listed for this step.
5. New starting compound: D-Ribulose 5-phosphate => L-3,4-Dihydroxybutan-2-one 4-phosphate. D-Ribulose 5-phosphate <=> L-3,4-Dihydroxybutan-2-one 4-phosphate + Formate (R07281, EC 4.1.99.12). Catalysed by 3,4-dihydroxy 2-butanone 4-phosphate synthase / GTP cyclohydrolase II: Tbd_2190.
6. 5-Amino-6-(1-D-ribitylamino)uracil + L-3,4-Dihydroxybutan-2-one 4-phosphate => 6,7-Dimethyl-8-(D-ribityl)lumazine. 5-Amino-6-(1-D-ribitylamino)uracil + L-3,4-Dihydroxybutan-2-one 4-phosphate <=> 6,7-Dimethyl-8-(D-ribityl)lumazine + 2 H2O + Orthophosphate (R04457, EC 2.5.1.78). Catalysed by 6,7-dimethyl-8-ribityllumazine synthase: Tbd_2191.
7. 6,7-Dimethyl-8-(D-ribityl)lumazine => Riboflavin. 2 6,7-Dimethyl-8-(D-ribityl)lumazine <=> Riboflavin + 5-Amino-6-(1-D-ribitylamino)uracil (R00066, EC 2.5.1.9). Catalysed by riboflavin synthase: Tbd_2189.
8. Riboflavin => FMN. ATP + Riboflavin <=> ADP + FMN (R00549, EC 2.7.1.26). Catalysed by riboflavin kinase / FMN adenylyltransferase: Tbd_1856.
9. FMN => FAD. ATP + FMN <=> Diphosphate + FAD (R00161, EC 2.7.7.2). Catalysed by riboflavin kinase / FMN adenylyltransferase: Tbd_1856.

De novo pyrimidine biosynthesis, glutamine (+ PRPP) => UMP (module M00051, partly present):
1. L-Glutamine => Carbamoyl phosphate. 2 ATP + L-Glutamine + HCO3- + H2O <=> 2 ADP + Orthophosphate + L-Glutamate + Carbamoyl phosphate (R00575, EC 6.3.5.5). Catalysed by carbamoyl-phosphate synthase large subunit: Tbd_1128; carbamoyl-phosphate synthase small subunit: Tbd_1127.
2. Carbamoyl phosphate => N-Carbamoyl-L-aspartate. Carbamoyl phosphate + L-Aspartate <=> Orthophosphate + N-Carbamoyl-L-aspartate (R01397, EC 2.1.3.2). Catalysed by aspartate carbamoyltransferase catalytic subunit: Tbd_2582.
3. N-Carbamoyl-L-aspartate => (S)-Dihydroorotate. (S)-Dihydroorotate + H2O <=> N-Carbamoyl-L-aspartate (R01993, EC 3.5.2.3). Catalysed by dihydroorotase: Tbd_0109, Tbd_2583.
4. (S)-Dihydroorotate => Orotate. (S)-Dihydroorotate + Fumarate <=> Orotate + Succinate (R01867, EC 1.3.98.1). Catalysed by dihydroorotate dehydrogenase (fumarate): Tbd_2467. Alternatively: (S)-Dihydroorotate + Quinone <=> Orotate + Hydroquinone (R01868, EC 1.3.5.2). Catalysed by dihydroorotate dehydrogenase: Tbd_0645.
5. Orotate + 5-Phospho-alpha-D-ribose 1-diphosphate => Orotidine 5'-phosphate. Orotidine 5'-phosphate + Diphosphate <=> Orotate + 5-Phospho-alpha-D-ribose 1-diphosphate (R01870, EC 2.4.2.10). Catalysed by orotate phosphoribosyltransferase: Tbd_0255.
6. Orotidine 5'-phosphate => UMP. Orotidine 5'-phosphate <=> UMP + CO2 (R00965, EC 4.1.1.23). Catalysed by orotidine-5'-phosphate decarboxylase: Tbd_0960.

Thiamine biosynthesis, prokaryotes, AIR (+ DXP/glycine) => TMP/TPP (module M00895, partly present):
1. Sulfur-carrier protein => Adenylyl-[sulfur-carrier protein]. Reaction R07459. No gene is listed for this step.
2. Adenylyl-[sulfur-carrier protein] => Thiocarboxy-[sulfur-carrier protein]. Reaction R07461. No gene is listed for this step.
3. New starting compound: Glycine => Iminoglycine. Glycine + Oxygen <=> Iminoglycine + Hydrogen peroxide (R07463, EC 1.4.3.19). Catalysed by glycine oxidase: Tbd_1866.
4. 1-Deoxy-D-xylulose 5-phosphate + Iminoglycine + Thiocarboxy-[sulfur-carrier protein] => 2-[(2R,5Z)-2-Carboxy-4-methylthiazol-5(2H)-ylidene]ethyl phosphate. 1-Deoxy-D-xylulose 5-phosphate + Iminoglycine + Thiocarboxy-[sulfur-carrier protein] <=> 2-[(2R,5Z)-2-Carboxy-4-methylthiazol-5(2H)-ylidene]ethyl phosphate + Sulfur-carrier protein + 2 H2O (R10247, EC 2.8.1.10). Catalysed by thiazole synthase: Tbd_2126.
5. 2-[(2R,5Z)-2-Carboxy-4-methylthiazol-5(2H)-ylidene]ethyl phosphate => 2-(2-Carboxy-4-methylthiazol-5-yl)ethyl phosphate. Reaction R09977. No gene is listed for this step.
6. New starting compound: Aminoimidazole ribotide => 4-Amino-2-methyl-5-(phosphooxymethyl)pyrimidine. Aminoimidazole ribotide + S-Adenosyl-L-methionine <=> 4-Amino-2-methyl-5-(phosphooxymethyl)pyrimidine + 5'-Deoxyadenosine + L-Methionine + Formate + CO (R03472, EC 4.1.99.17). Catalysed by phosphomethylpyrimidine synthase: Tbd_2694.
7. 4-Amino-2-methyl-5-(phosphooxymethyl)pyrimidine => 4-Amino-5-hydroxymethyl-2-methylpyrimidine diphosphate. ATP + 4-Amino-2-methyl-5-(phosphooxymethyl)pyrimidine <=> ADP + 4-Amino-5-hydroxymethyl-2-methylpyrimidine diphosphate (R04509, EC 2.7.4.7). Catalysed by hydroxymethylpyrimidine/phosphomethylpyrimidine kinase: Tbd_2555.
8. 4-Amino-5-hydroxymethyl-2-methylpyrimidine diphosphate + 2-(2-Carboxy-4-methylthiazol-5-yl)ethyl phosphate => Thiamin monophosphate. 4-Amino-5-hydroxymethyl-2-methylpyrimidine diphosphate + 2-(2-Carboxy-4-methylthiazol-5-yl)ethyl phosphate <=> Thiamin monophosphate + Diphosphate + CO2 (R10712, EC 2.5.1.3). Catalysed by thiamine-phosphate pyrophosphorylase: Tbd_2556.
9. Thiamin monophosphate => Thiamin diphosphate. ATP + Thiamin monophosphate <=> ADP + Thiamin diphosphate (R00617, EC 2.7.4.16). Catalysed by thiamine-monophosphate kinase: Tbd_2193.

Pantothenate biosynthesis, valine/L-aspartate => pantothenate (module M00119, partly present):
1. L-Valine <=> 3-Methyl-2-oxobutanoic acid. L-Valine + 2-Oxoglutarate <=> 3-Methyl-2-oxobutanoic acid + L-Glutamate (R01214, EC 2.6.1.42). Catalysed by branched-chain amino acid aminotransferase: Tbd_2134.
2. 3-Methyl-2-oxobutanoic acid => 2-Dehydropantoate. 5,10-Methylenetetrahydrofolate + 3-Methyl-2-oxobutanoic acid + H2O <=> Tetrahydrofolate + 2-Dehydropantoate (R01226, EC 2.1.2.11). Catalysed by 3-methyl-2-oxobutanoate hydroxymethyltransferase: Tbd_2053.
3. 2-Dehydropantoate => (R)-Pantoate. Reaction R02472. No gene is listed for this step.
4. New starting compound: L-Aspartate => beta-Alanine. L-Aspartate <=> beta-Alanine + CO2 (R00489, EC 4.1.1.11). Catalysed by aspartate 1-decarboxylase: Tbd_2055.
5. (R)-Pantoate + beta-Alanine => Pantothenate. ATP + (R)-Pantoate + beta-Alanine <=> AMP + Diphosphate + Pantothenate (R02473, EC 6.3.2.1). Catalysed by pantoate--beta-alanine ligase: Tbd_2054.

Pyridoxal phosphate biosynthesis, erythrose-4P => pyridoxal-P (module M00124, partly present):
1. D-Erythrose 4-phosphate <=> 4-Phospho-D-erythronate. Reaction R01825. No gene is listed for this step.
2. 4-Phospho-D-erythronate <=> 2-Oxo-3-hydroxy-4-phosphobutanoate. Reaction R04210. No gene is listed for this step.
3. 2-Oxo-3-hydroxy-4-phosphobutanoate <=> O-Phospho-4-hydroxy-L-threonine. O-Phospho-4-hydroxy-L-threonine + 2-Oxoglutarate <=> 2-Oxo-3-hydroxy-4-phosphobutanoate + L-Glutamate (R05085, EC 2.6.1.52). Catalysed by phosphoserine aminotransferase: Tbd_0949.
4. O-Phospho-4-hydroxy-L-threonine => 2-Amino-3-oxo-4-phosphonooxybutyrate. O-Phospho-4-hydroxy-L-threonine + NAD+ <=> 2-Amino-3-oxo-4-phosphonooxybutyrate + NADH + H+ (R05681, EC 1.1.1.262). Catalysed by 4-hydroxythreonine-4-phosphate dehydrogenase: Tbd_2339.
5. 2-Amino-3-oxo-4-phosphonooxybutyrate => 3-Amino-2-oxopropyl phosphate. 2-Amino-3-oxo-4-phosphonooxybutyrate <=> 3-Amino-2-oxopropyl phosphate + CO2 (R07406, EC 1.1.1.262). Catalysed by 4-hydroxythreonine-4-phosphate dehydrogenase: Tbd_2339.
6. 3-Amino-2-oxopropyl phosphate => Pyridoxine phosphate. 3-Amino-2-oxopropyl phosphate + 1-Deoxy-D-xylulose 5-phosphate <=> Pyridoxine phosphate + Orthophosphate + 2 H2O (R05838, EC 2.6.99.2). Catalysed by pyridoxine 5-phosphate synthase: Tbd_2083.
7. Pyridoxine phosphate => Pyridoxal phosphate. Reaction R00278. No gene is listed for this step.

C1-unit interconversion, prokaryotes (module M00140, partly present):
1. Tetrahydrofolate => 5,10-Methylenetetrahydrofolate. 5,10-Methylenetetrahydrofolate + Glycine + H2O <=> Tetrahydrofolate + L-Serine (R00945, EC 2.1.2.1). Catalysed by glycine hydroxymethyltransferase: Tbd_2165.
2. 5,10-Methylenetetrahydrofolate <=> 5,10-Methenyltetrahydrofolate. 5,10-Methylenetetrahydrofolate + NADP+ <=> 5,10-Methenyltetrahydrofolate + NADPH (R01220, EC 1.5.1.5). Catalysed by methylenetetrahydrofolate dehydrogenase (NADP+) / methenyltetrahydrofolate cyclohydrolase: Tbd_0689.
3. 5,10-Methenyltetrahydrofolate <=> 10-Formyltetrahydrofolate. 5,10-Methenyltetrahydrofolate + H2O <=> 10-Formyltetrahydrofolate + H+ (R01655, EC 3.5.4.9). Catalysed by methylenetetrahydrofolate dehydrogenase (NADP+) / methenyltetrahydrofolate cyclohydrolase: Tbd_0689.
4. 10-Formyltetrahydrofolate => Tetrahydrofolate. Reaction R00943. No gene is listed for this step.

Further reactions:
Cobyrinate => Cob(II)yrinate a,c diamide. Cobyrinate + 2 L-Glutamine + 2 ATP + 2 H2O <=> Cob(II)yrinate a,c diamide + 2 L-Glutamate + 2 ADP + 2 Orthophosphate (R05815, EC 6.3.5.11). Catalysed by cobyrinic acid a,c-diamide synthase: Tbd_2473.
Hydrogenobyrinate => Hydrogenobyrinate a,c diamide. Hydrogenobyrinate + 2 L-Glutamine + 2 ATP + 2 H2O <=> Hydrogenobyrinate a,c diamide + 2 Orthophosphate + 2 L-Glutamate + 2 ADP (R05224, EC 6.3.5.9). Catalysed by cobyrinic acid a,c-diamide synthase: Tbd_2473.
Demethylmenaquinol => Menaquinol. Demethylmenaquinol + S-Adenosyl-L-methionine <=> Menaquinol + S-Adenosyl-L-homocysteine (R09736, EC 2.1.1.163). Catalysed by demethylmenaquinone methyltransferase / 2-methoxy-6-polyprenyl-1,4-benzoquinol methylase: Tbd_0215, Tbd_2758.
Coproporphyrin III => Fe-coproporphyrin III. Fe-coproporphyrin III + 2 H+ <=> Coproporphyrin III + Fe2+ (R11329, EC 4.99.1.9). Catalysed by protoporphyrin/coproporphyrin ferrochelatase: Tbd_2033.
D-Glucose 1-phosphate => UDP-glucose. UTP + D-Glucose 1-phosphate <=> Diphosphate + UDP-glucose (R00289, EC 2.7.7.9). Catalysed by UTP--glucose-1-phosphate uridylyltransferase: Tbd_0625.
UDP-glucose => UDP-glucuronate. UDP-glucose + H2O + 2 NAD+ <=> UDP-glucuronate + 2 NADH + 2 H+ (R00286, EC 1.1.1.22). Catalysed by UDPglucose 6-dehydrogenase: Tbd_0961.
8-Amino-7-(carboxyamino)nonanoate => Dethiobiotin. 8-Amino-7-(carboxyamino)nonanoate + ATP <=> Dethiobiotin + ADP + Orthophosphate (R12934, EC 6.3.3.3). Catalysed by dethiobiotin synthetase: Tbd_0323.
Siroheme => 12,18-Didecarboxysiroheme. Siroheme <=> 12,18-Didecarboxysiroheme + 2 CO2 (R12000, EC 4.1.1.111). Catalysed by siroheme decarboxylase: Tbd_0072, Tbd_0073, Tbd_0074.
4-Amino-4-deoxychorismate => 4-Aminobenzoate. 4-Amino-4-deoxychorismate <=> 4-Aminobenzoate + Pyruvate (R05553, EC 4.1.3.38). Catalysed by 4-amino-4-deoxychorismate lyase: Tbd_1545.
Phylloquinone => Phylloquinol. Phylloquinone + NADH + H+ <=> Phylloquinol + NAD+ (R03816, EC 1.6.5.2). Catalysed by NAD(P)H dehydrogenase (quinone): Tbd_1979.
Heme => Heme O. Heme + H2O + trans,trans-Farnesyl diphosphate <=> Heme O + Diphosphate (R07411, EC 2.5.1.141). Catalysed by heme o synthase: Tbd_0335.
Heme O => Heme A. Heme O + H2O + 2 Acceptor <=> Heme A + 2 Reduced acceptor (R07412, EC 1.17.99.9). Catalysed by heme a synthase: Tbd_0334.
GTP => 7,8-Dihydroneopterin 3'-triphosphate. GTP + H2O <=> 7,8-Dihydroneopterin 3'-triphosphate + Formate (R00424, EC 3.5.4.16). Catalysed by GTP cyclohydrolase IA: Tbd_0242, Tbd_0481; GTP cyclohydrolase IB: Tbd_0878.
7,8-Dihydroneopterin 3'-triphosphate => 6-Pyruvoyltetrahydropterin. 7,8-Dihydroneopterin 3'-triphosphate <=> 6-Pyruvoyltetrahydropterin + Triphosphate (R04286, EC 4.2.3.12). Catalysed by 6-pyruvoyltetrahydropterin/6-carboxytetrahydropterin synthase: Tbd_2184, Tbd_2314.
4-Methyl-5-(2-phosphooxyethyl)thiazole + 4-Amino-5-hydroxymethyl-2-methylpyrimidine diphosphate => Thiamin monophosphate. 4-Amino-5-hydroxymethyl-2-methylpyrimidine diphosphate + 4-Methyl-5-(2-phosphooxyethyl)thiazole <=> Diphosphate + Thiamin monophosphate (R03223, EC 2.5.1.3). Catalysed by thiamine-phosphate pyrophosphorylase: Tbd_2556.
Menaquinone => Menaquinol. Menaquinone + H+ + NADH <=> Menaquinol + NAD+ (R02964, EC 1.6.5.2). Catalysed by NAD(P)H dehydrogenase (quinone): Tbd_1979.
NAD+ => NADP+. ATP + NAD+ <=> ADP + NADP+ (R00104, EC 2.7.1.23). Catalysed by NAD+ kinase: Tbd_2031.
Dihydrofolate <=> Folate. Dihydrofolate + NAD+ <=> Folate + NADH + H+ (R02235, EC 1.5.1.3). Catalysed by dihydrofolate reductase: Tbd_2039.
Folate => Tetrahydrofolate. Tetrahydrofolate + 2 NAD+ <=> Folate + 2 NADH + 2 H+ (R00937, EC 1.5.1.3). Catalysed by dihydrofolate reductase: Tbd_2039.
Tetrahydrofolate <=> THF-L-glutamate. ATP + Tetrahydrofolate + L-Glutamate <=> ADP + Orthophosphate + THF-L-glutamate (R00942, EC 6.3.2.17). Catalysed by dihydrofolate synthase / folylpolyglutamate synthase: Tbd_1911.
Folate => Tetrahydrofolate. Tetrahydrofolate + 2 NADP+ <=> Folate + 2 NADPH + 2 H+ (R00940, EC 1.5.1.3). Catalysed by dihydrofolate reductase: Tbd_2039.
Dihydrofolate <=> Folate. Dihydrofolate + NADP+ <=> Folate + NADPH + H+ (R02236, EC 1.5.1.3). Catalysed by dihydrofolate reductase: Tbd_2039.
UDP-glucuronate <=> UDP-D-galacturonate (R01385, EC 5.1.3.6). Catalysed by UDP-glucuronate 4-epimerase: Tbd_2699.
4-Amino-5-hydroxymethyl-2-methylpyrimidine => 4-Amino-2-methyl-5-(phosphooxymethyl)pyrimidine. ATP + 4-Amino-5-hydroxymethyl-2-methylpyrimidine <=> ADP + 4-Amino-2-methyl-5-(phosphooxymethyl)pyrimidine (R03471, EC 2.7.1.49). Catalysed by hydroxymethylpyrimidine/phosphomethylpyrimidine kinase: Tbd_2555.
Enzyme N6-(dihydrolipoyl)lysine <=> Enzyme N6-(lipoyl)lysine. Enzyme N6-(dihydrolipoyl)lysine + NAD+ <=> Enzyme N6-(lipoyl)lysine + NADH + H+ (R07618, EC 1.8.1.4). Catalysed by dihydrolipoyl dehydrogenase: Tbd_0652.
L-Methionine => S-Adenosyl-L-methionine. Orthophosphate + Diphosphate + S-Adenosyl-L-methionine <=> ATP + L-Methionine + H2O (R00177, EC 2.5.1.6). Catalysed by S-adenosylmethionine synthetase: Tbd_2521.
Cob(I)alamin => Cobamide coenzyme. ATP + Cob(I)alamin <=> Triphosphate + Cobamide coenzyme (R01492, EC 2.5.1.17). Catalysed by cob(I)alamin adenosyltransferase: Tbd_2718.
Biopterin => Tetrahydrobiopterin. Tetrahydrobiopterin + 2 NADP+ <=> Biopterin + 2 NADPH + 2 H+ (R01812, EC 1.5.1.33). Catalysed by pteridine reductase: Tbd_2701.
L-Cysteine => [Enzyme]-S-sulfanylcysteine. [Enzyme]-cysteine + L-Cysteine <=> [Enzyme]-S-sulfanylcysteine + L-Alanine (R07460, EC 2.8.1.7). Catalysed by cysteine desulfurase: Tbd_1164.
Reduced FMN => Dimethylbenzimidazole. Reduced FMN + Oxygen <=> Dimethylbenzimidazole + D-Erythrose 4-phosphate + H2O (R09083, EC 1.13.11.79). Catalysed by 5,6-dimethylbenzimidazole synthase: Tbd_2717.
Biopterin => 7,8-Dihydrobiopterin. 7,8-Dihydrobiopterin + NADP+ <=> Biopterin + NADPH + H+ (R12644, EC 1.5.1.33). Catalysed by pteridine reductase: Tbd_2701.
7,8-Dihydrobiopterin => Tetrahydrobiopterin. Tetrahydrobiopterin + NADP+ <=> 7,8-Dihydrobiopterin + NADPH + H+ (R11765, EC 1.5.1.3, 1.5.1.33). Catalysed by dihydrofolate reductase: Tbd_2039; pteridine reductase: Tbd_2701.
THF-polyglutamate <=> THF-polyglutamate. ATP + THF-polyglutamate(n) + L-Glutamate <=> ADP + Orthophosphate + THF-polyglutamate(n+1) (R04241, EC 6.3.2.17). Catalysed by dihydrofolate synthase / folylpolyglutamate synthase: Tbd_1911.

Other genes on the map:
Tbd_2183: conserved hypothetical protein [K24843]

Modules complete in this genome:
Tetrahydrofolate biosynthesis, GTP => THF (M00126)
Adenine ribonucleotide biosynthesis, IMP => ADP,ATP (M00049)
Pyrimidine ribonucleotide biosynthesis, UMP => UDP/UTP,CDP/CTP (M00052)
NAD biosynthesis, aspartate => quinolinate => NAD (M00115)
Ubiquinone biosynthesis, prokaryotes, chorismate (+ polyprenyl-PP) => ubiquinol (M00117)
Glutathione biosynthesis, glutamate => glutathione (M00118)
Coenzyme A biosynthesis, pantothenate => CoA (M00120)
Heme biosynthesis, plants and bacteria, glutamate => heme (M00121)
Cobalamin biosynthesis, cobyrinate a,c-diamide => cobalamin (M00122)
Biotin biosynthesis, pimeloyl-ACP/CoA => biotin (M00123)
Pimeloyl-ACP biosynthesis, BioC-BioH pathway, malonyl-ACP => pimeloyl-ACP (M00572)
Siroheme biosynthesis, glutamyl-tRNA => siroheme (M00846)
Lipoic acid biosynthesis, plants and bacteria, octanoyl-ACP => dihydrolipoyl-E2/H (M00881)
Molybdenum cofactor biosynthesis, GTP => molybdenum cofactor (M00880)
Ubiquinone biosynthesis, O2-independent, prokaryotes, chorismate (+ polyprenyl-PP) => ubiquinol (M00989)
